Pathway: Viral life cycle - HIV-1 - Salmonella enterica subsp. enterica serovar Choleraesuis
KEGG pathway sec03250
Organism: Salmonella enterica subsp. enterica serovar Choleraesuis (Prokaryotes > Bacteria > Enterobacteria > Salmonella)
Derived from the reference map by orthology, which does not show that the pathway is active here.
Class: Genetic Information Processing > Information processing in viruses

## Genes
- ppiA (SCH_3405): peptidyl-prolyl cis-trans isomerase A (rotamase A) [K03767; EC 5.2.1.8]
